Primary bile acid biosynthesis in Cellulosilyticum lentocellum (strain ATCC 49066 / DSM 5427 / NCIMB 11756 / RHM5)
Subsystem of Path2Models BMID000000142035, a genome-scale metabolic model of Cellulosilyticum lentocellum (strain ATCC 49066 / DSM 5427 / NCIMB 11756 / RHM5). It holds 2 reactions and 2 genes.
The model assigns no subsystems; reactions are grouped by the KEGG pathway of their KEGG reaction, so a group may be only a fragment of its pathway. Arrows are two-way because the pipeline did not curate directions.

1. Glycocholate amidohydrolase, EC 3.5.1.24
   glycocholate + H2O <-> glycine + cholate  (intracellular)
   Genes: Clole_2713 or MetaCyc_GIWK_2826_MONOMER
   KEGG R05835

2. Taurocholate amidohydrolase, EC 3.5.1.24
   H2O + Taurocholate <-> taurine + cholate  (intracellular)
   Genes: Clole_2713
   KEGG R02797